BmicrotiRI (maureencarey/paradigm): Nucleotide Metabolism
Organism: an organism or community that the file does not name
3 reactions and 3 genes.
The model file names no subsystems; reactions are grouped by the subsystem or pathway that their identifiers have in BiGG, VMH, KEGG or MetaCyc, so a group may be only a fragment of its pathway.

1. Adenylate kinase (Inorganic triphosphate) (ADK2), EC 2.7.4.3
   AMP + Inorganic triphosphate → ADP + Diphosphate  (cytosol)
   Genes: BMR1_03g00610-t32_1-p1

2. 5-Methylcytosine aminohydrolase (MCSNAH), EC 3.5.4.1
   5-Methylcytosine + H2O + H+ → Ammonium + Thymine  (cytosol)
   Genes: BmR1_04g09620-t32_1-p1

3. CTP synthase  NH3 (CTPS1), EC 6.3.4.2
   ATP + Ammonium + UTP → ADP + CTP + 2 H+ + Phosphate  (cytosol)
   Genes: BMR1_01G03155-t32_1-p1

Genes: BMR1_03g00610-t32_1-p1, BmR1_04g09620-t32_1-p1, BMR1_01G03155-t32_1-p1